iYali_411 (rhto-GEM): Glycerolipid metabolism
Organism: Yarrowia lipolytica
31 reactions and 29 genes.

1. aldehyde dehydrogenase (2-methylbutanol, NADP) (y000168), EC 1.1.1.-, 1.1.1.2
   2-methylbutanal + H+ + NADPH => 2-methylbutanol + NADP(+)  (cytoplasm)
   Genes: YALI0A15906g or YALI0B07117g or YALI0B21780g or YALI0C09119g or YALI0C13508g or YALI0D04092g or YALI0E18348g or YALI0F06974g or YALI0F18590g
   Evidence: PMID 12210903, 12423374
   Note: Reaction included due to bidirectional BLAST with S. cerevisiae gene, added by getModelFromHomology

2. aldehyde dehydrogenase (acetaldehyde, NADP) (y000173), EC 1.2.1.4
   acetaldehyde + H2O + NADP(+) => acetate + 2 H+ + NADPH  (cytoplasm)
   Genes: YALI0C03025g or YALI0D07942g or YALI0E00264g or YALI0F04444g
   Evidence: PMID 15256563
   KEGG R00711
   Note: Reaction included due to orthology with S. cerevisiae gene, added by getModelFromHomology

3. aldehyde dehydrogenase (indole-3-acetaldehyde, NADP) (y000177), EC 1.2.1.4
   H2O + indol-3-ylacetaldehyde + NADP(+) => 2 H+ + indole-3-acetate + NADPH  (cytoplasm)
   Genes: YALI0C03025g or YALI0D07942g or YALI0E00264g or YALI0F04444g
   Note: Reaction included due to orthology with S. cerevisiae gene, added by getModelFromHomology

4. glycerol dehydrogenase (NADP-dependent) (y000487), EC 1.1.1.156
   glycerol + NADP(+) => H+ + NADPH + glycerone  (cytoplasm)
   Genes: YALI0A15906g or YALI0B07117g or YALI0B21780g or YALI0C09119g or YALI0C13508g or YALI0D04092g or YALI0E18348g or YALI0F06974g or YALI0F18590g
   Evidence: PMID 11113971
   Note: Reaction included due to bidirectional BLAST with S. cerevisiae gene, added by getModelFromHomology

5. dihydroxyacetone kinase (y000354), EC 2.7.1.28, 2.7.1.29
   ATP + glycerone => ADP + dihydroxyacetone phosphate + H+  (cytoplasm)
   Genes: YALI0E20691g or YALI0F09273g
   KEGG R01011
   Note: Reaction included due to bidirectional BLAST with S. cerevisiae gene, added by getModelFromHomology

6. aldehyde dehydrogenase (acetylaldehyde, NAD) (y000174), EC 1.2.1.5
   acetaldehyde + H2O + NAD => acetate + 2 H+ + NADH  (mitochondrion)
   Genes: YALI0C03025g or YALI0D07942g or YALI0E00264g or YALI0F04444g
   Evidence: PMID 15256563
   KEGG R00710
   Note: Reaction included due to orthology with S. cerevisiae gene, added by getModelFromHomology

7. aldehyde dehydrogenase (acetylaldehyde, NADP) (y000175), EC 1.2.1.5
   acetaldehyde + H2O + NADP(+) => acetate + 2 H+ + NADPH  (mitochondrion)
   Genes: YALI0C03025g or YALI0D07942g or YALI0E00264g or YALI0F04444g
   Evidence: PMID 15256563
   KEGG R00711
   Note: Reaction included due to orthology with S. cerevisiae gene, added by getModelFromHomology

8. aldehyde dehydrogenase (indole-3-acetaldehyde, NAD) (y000176), EC 1.2.1.5
   H2O + indol-3-ylacetaldehyde + NAD => 2 H+ + indole-3-acetate + NADH  (mitochondrion)
   Genes: YALI0C03025g or YALI0D07942g or YALI0E00264g or YALI0F04444g
   KEGG R02678
   Note: Reaction included due to orthology with S. cerevisiae gene, added by getModelFromHomology

9. aldehyde dehydrogenase (indole-3-acetaldehyde, NADP) (y000178), EC 1.2.1.5
   H2O + indol-3-ylacetaldehyde + NADP(+) => 2 H+ + indole-3-acetate + NADPH  (mitochondrion)
   Genes: YALI0C03025g or YALI0D07942g or YALI0E00264g or YALI0F04444g
   Evidence: PMID 9675847
   Note: Reaction included due to orthology with S. cerevisiae gene, added by getModelFromHomology

10. Aminobutyraldehyde dehydrogenase (y000201), EC 1.2.1.5
   4-aminobutanal + H2O + NAD => gamma-aminobutyrate + 2 H+ + NADH  (mitochondrion)
   Genes: YALI0C03025g or YALI0D07942g or YALI0E00264g or YALI0F04444g
   KEGG R02549

11. diacylglycerol pyrophosphate phosphatase (y000337), EC 3.1.3.4
   H2O + phosphatidate => phosphate + diglyceride  (endoplasmic reticulum membrane)
   Genes: YALI0D27016g
   Note: Reaction included due to bidirectional BLAST with S. cerevisiae gene, collapsed lipid metabolism

12. diacylglycerol acyltransferase (y000336_1), EC 2.3.1.20
   acyl-CoA + diglyceride => CoA + triglyceride  (endoplasmic reticulum membrane)
   Genes: YALI0E32769g
   Note: Reaction included due to bidirectional BLAST with S. cerevisiae gene, collapsed lipid metabolism

13. PE diacylglycerol acyltransferase (y102884), EC 2.3.1.158
   phosphatidylethanolamine + diglyceride <=> triglyceride + 1-acylglycerophosphoethanolamine  (endoplasmic reticulum membrane)
   Genes: YALI0E16797g
   Evidence: PMID 22345606
   Note: Reaction included due to bidirectional BLAST with S. cerevisiae gene, collapsed lipid metabolism

14. PC diacylglycerol acyltransferase (y102948), EC 2.3.1.158
   phosphatidylcholine + diglyceride <=> triglyceride + 1-acylglycerophosphocholine  (endoplasmic reticulum membrane)
   Genes: YALI0E16797g
   Evidence: PMID 22345606
   Note: Reaction included due to bidirectional BLAST with S. cerevisiae gene, collapsed lipid metabolism

15. diacylglycerol pyrophosphate phosphatase (y000337_2), EC 3.1.3.4
   H2O + phosphatidate => phosphate + diglyceride  (Golgi membrane)
   Genes: YALI0B14531g
   Note: Reaction included due to bidirectional BLAST with S. cerevisiae gene, collapsed lipid metabolism

16. glycerol kinase (y000488), EC 2.7.1.30
   ATP + glycerol => ADP + glycerol 3-phosphate + H+  (cytoplasm)
   Genes: YALI0F00484g
   KEGG R00847
   Note: Reaction included due to orthology and bidirectional BLAST with S. cerevisiae gene, added by getModelFromHomology

17. glycerol-3-phosphate/dihydroxyacetone phosphate acyltransferase (y000496), EC 2.3.1.15
   glycerol 3-phosphate + acyl-CoA => CoA + 1-acyl-sn-glycerol 3-phosphate  (lipid particle)
   Genes: YALI0C00209g
   Note: Reaction included due to bidirectional BLAST with S. cerevisiae gene, collapsed lipid metabolism

18. DGPP phosphatase (y103224), EC 3.1.3.4, 3.1.3.81
   H2O + 1,2-diacylglycerol 3-diphosphate => phosphate + H+ + phosphatidate  (vacuolar membrane)
   Genes: YALI0B14531g
   Evidence: PMID 22345606
   Note: Reaction included due to bidirectional BLAST with S. cerevisiae gene, collapsed lipid metabolism

19. diacylglycerol pyrophosphate phosphatase (y000337_1), EC 3.1.3.4
   H2O + phosphatidate => phosphate + diglyceride  (vacuolar membrane)
   Genes: YALI0B14531g
   Note: Reaction included due to bidirectional BLAST with S. cerevisiae gene, collapsed lipid metabolism

20. lysoPA phosphatase, vacuolar membrane (y103244), EC 3.1.3.4, 3.1.3.81
   H2O + 1-acyl-sn-glycerol 3-phosphate => phosphate + 1-monoglyceride  (vacuolar membrane)
   Genes: YALI0B14531g
   Evidence: PMID 22345606
   Note: Reaction included due to bidirectional BLAST with S. cerevisiae gene, collapsed lipid metabolism

21. DAG lipase, mitochondrion (y103304), EC 3.1.1.3
   H2O + diglyceride => H+ + 1-monoglyceride + fatty acid  (mitochondrion)
   Genes: YALI0E31515g
   Evidence: PMID 22345606
   Note: Reaction included due to bidirectional BLAST with S. cerevisiae gene, collapsed lipid metabolism

22. PC phospholipase A2, lipid particle (y103316), EC 3.1.1.3
   H2O + phosphatidylcholine => H+ + fatty acid + 1-acylglycerophosphocholine  (lipid particle)
   Genes: YALI0F10010g
   Evidence: PMID 22345606
   Note: Reaction included due to bidirectional BLAST with S. cerevisiae gene, collapsed lipid metabolism

23. extracellular tributyrin hydrolysis (y200004), EC 3.1.1.3
   H2O + tributyrin => butyrate + dibutyrin  (extracellular)
   Genes: YALI0A20350g
   Note: Reaction curated by previous model reconstruction (iNL895, iYL619_PCP, etc.)

24. extracellular dibutyrin hydrolysis (y200005), EC 3.1.1.34
   H2O + dibutyrin => butyrate + monobutyrate  (extracellular)
   Genes: YALI0A20350g
   Note: Reaction curated by previous model reconstruction (iNL895, iYL619_PCP, etc.)

25. extracellular monobutyrate hydrolysis (y200006)
   H2O + monobutyrate => glycerol + butyrate  (extracellular)
   Genes: YALI0D19184g and YALI0B09361g
   Note: Reaction curated by previous model reconstruction (iNL895, iYL619_PCP, etc.)

26. diacylglycerol acyltransferase (y000336), EC 2.3.1.20
   acyl-CoA + diglyceride <=> CoA + triglyceride  (lipid particle)
   Genes: YALI0E32769g
   Note: Reaction included due to bidirectional BLAST with S. cerevisiae gene, collapsed lipid metabolism

27. triacylglycerol lipase (y001053), EC 3.1.1.3
   H2O + triglyceride => H+ + fatty acid + diglyceride  (lipid particle)
   Genes: YALI0D17534g or YALI0F10010g
   Note: Reaction included due to bidirectional BLAST with S. cerevisiae gene, collapsed lipid metabolism

28. DAG lipase, lipid particle (y103296), EC 3.1.1.3
   H2O + diglyceride => H+ + fatty acid + 1-monoglyceride  (lipid particle)
   Genes: YALI0D16379g
   Evidence: PMID 22345606
   Note: Reaction included due to bidirectional BLAST with S. cerevisiae gene, collapsed lipid metabolism

29. MAG lipase (y103308), EC 3.1.1.23
   H2O + 1-monoglyceride => H+ + glycerol + fatty acid  (lipid particle)
   Genes: YALI0C14520g
   Evidence: PMID 22345606
   Note: Reaction included due to bidirectional BLAST with S. cerevisiae gene, collapsed lipid metabolism

30. lysoPE acyltransferase, lipid particle (y103312), EC 3.1.1.3
   acyl-CoA + 1-acylglycerophosphoethanolamine => CoA + phosphatidylethanolamine  (lipid particle)
   Genes: YALI0D16379g
   Evidence: PMID 20016004
   Note: Reaction included due to bidirectional BLAST with S. cerevisiae gene, collapsed lipid metabolism

31. PE phospholipase A2, lipid particle (y103324), EC 3.1.1.3
   H2O + phosphatidylethanolamine => H+ + fatty acid + 1-acylglycerophosphoethanolamine  (lipid particle)
   Genes: YALI0F10010g
   Evidence: PMID 22345606
   Note: Reaction included due to bidirectional BLAST with S. cerevisiae gene, collapsed lipid metabolism